A KEGG organism pathway
Organism: Andrographis paniculata (Eukaryotes > Plants > Eudicots > Acanthus family) (part 1 of 2)
Derived from the reference map by orthology, which does not show that the pathway is active here.

## Reaction sequence 1
Step 1: L-Glutamate => L-Glutamyl-tRNA(Glu). tRNA(Glu) + L-Glutamate + ATP <=> L-Glutamyl-tRNA(Glu) + Diphosphate + AMP (R05578, EC 6.1.1.17). Catalysed by glutamyl-tRNA synthetase: 127247675, 127253582, 127262488.
Step 2: L-Glutamyl-tRNA(Glu) => (S)-4-Amino-5-oxopentanoate. L-Glutamyl-tRNA(Glu) + NADPH + H+ <=> (S)-4-Amino-5-oxopentanoate + tRNA(Glu) + NADP+ (R04109, EC 1.2.1.70). Catalysed by glutamyl-tRNA reductase: 127248229, 127256558.
Step 3: (S)-4-Amino-5-oxopentanoate => 5-Aminolevulinate. 5-Aminolevulinate <=> (S)-4-Amino-5-oxopentanoate (R02272, EC 5.4.3.8). Catalysed by glutamate-1-semialdehyde 2,1-aminomutase: 127264239.
Step 4: 5-Aminolevulinate => Porphobilinogen. 2 5-Aminolevulinate <=> Porphobilinogen + 2 H2O (R00036, EC 4.2.1.24). Catalysed by porphobilinogen synthase: 127256970.
Step 5: Porphobilinogen => Hydroxymethylbilane. 4 Porphobilinogen + H2O <=> Hydroxymethylbilane + 4 Ammonia (R00084, EC 2.5.1.61). Catalysed by hydroxymethylbilane synthase: 127254510.
Step 6: Hydroxymethylbilane => Uroporphyrinogen III. Hydroxymethylbilane <=> Uroporphyrinogen III + H2O (R03165, EC 4.2.1.75). Catalysed by uroporphyrinogen-III synthase: 127246774.
Step 7: Uroporphyrinogen III => Coproporphyrinogen III. Uroporphyrinogen III <=> Coproporphyrinogen III + 4 CO2 (R03197, EC 4.1.1.37). Catalysed by uroporphyrinogen decarboxylase: 127245860, 127261092.
Step 8: Coproporphyrinogen III => Protoporphyrinogen IX. Coproporphyrinogen III + Oxygen <=> Protoporphyrinogen IX + 2 CO2 + 2 H2O (R03220, EC 1.3.3.3). Catalysed by coproporphyrinogen III oxidase: 127253796.
Step 9: Protoporphyrinogen IX => Protoporphyrin. Protoporphyrinogen IX + 3 Oxygen <=> Protoporphyrin + 3 Hydrogen peroxide (R03222, EC 1.3.3.4). Catalysed by protoporphyrinogen/coproporphyrinogen III oxidase: 127244526, 127258862.
Step 10: Protoporphyrin => Heme. Protoporphyrin + Fe2+ <=> Heme + 2 H+ (R00310, EC 4.98.1.1). Catalysed by protoporphyrin/coproporphyrin ferrochelatase: 127248633, 127250064.

## Reaction sequence 2 (genes listed for only part of it)
Step 1: Chorismate <=> Isochorismate (R01717, EC 5.4.4.2). Catalysed by menaquinone-specific isochorismate synthase: 127246040, 127255096, 127255251; isochorismate synthase / 2-succinyl-5-enolpyruvyl-6-hydroxy-3-cyclohexene-1-carboxylate synthase / 2-succinyl-6-hydroxy-2,4-cyclohexadiene-1-carboxylate synthase / o-succinylbenzoate synthase: 127261806.
Step 2: Isochorismate => 2-Succinyl-5-enolpyruvyl-6-hydroxy-3-cyclohexene-1-carboxylate. Isochorismate + 2-Oxoglutarate <=> 2-Succinyl-5-enolpyruvyl-6-hydroxy-3-cyclohexene-1-carboxylate + CO2 (R08165, EC 2.2.1.9). Catalysed by isochorismate synthase / 2-succinyl-5-enolpyruvyl-6-hydroxy-3-cyclohexene-1-carboxylate synthase / 2-succinyl-6-hydroxy-2,4-cyclohexadiene-1-carboxylate synthase / o-succinylbenzoate synthase: 127261806.
Step 3: 2-Succinyl-5-enolpyruvyl-6-hydroxy-3-cyclohexene-1-carboxylate => (1R,6R)-6-Hydroxy-2-succinylcyclohexa-2,4-diene-1-carboxylate. 2-Succinyl-5-enolpyruvyl-6-hydroxy-3-cyclohexene-1-carboxylate <=> (1R,6R)-6-Hydroxy-2-succinylcyclohexa-2,4-diene-1-carboxylate + Pyruvate (R08166, EC 4.2.99.20). Catalysed by isochorismate synthase / 2-succinyl-5-enolpyruvyl-6-hydroxy-3-cyclohexene-1-carboxylate synthase / 2-succinyl-6-hydroxy-2,4-cyclohexadiene-1-carboxylate synthase / o-succinylbenzoate synthase: 127261806.
Step 4: (1R,6R)-6-Hydroxy-2-succinylcyclohexa-2,4-diene-1-carboxylate => 2-Succinylbenzoate. 2-Succinylbenzoate + H2O <=> (1R,6R)-6-Hydroxy-2-succinylcyclohexa-2,4-diene-1-carboxylate (R04031, EC 4.2.1.113). Catalysed by isochorismate synthase / 2-succinyl-5-enolpyruvyl-6-hydroxy-3-cyclohexene-1-carboxylate synthase / 2-succinyl-6-hydroxy-2,4-cyclohexadiene-1-carboxylate synthase / o-succinylbenzoate synthase: 127261806.
Step 5: 2-Succinylbenzoate => 2-Succinylbenzoyl-CoA. ATP + 2-Succinylbenzoate + CoA <=> AMP + Diphosphate + 2-Succinylbenzoyl-CoA (R04030, EC 6.2.1.26). Catalysed by o-succinylbenzoate---CoA ligase: 127249658.
Step 6: 2-Succinylbenzoyl-CoA => 1,4-Dihydroxy-2-naphthoyl-CoA. 2-Succinylbenzoyl-CoA <=> 1,4-Dihydroxy-2-naphthoyl-CoA + H2O (R07263, EC 4.1.3.36). Catalysed by naphthoate synthase: 127261322.
Step 7: 1,4-Dihydroxy-2-naphthoyl-CoA => 1,4-Dihydroxy-2-naphthoate. 1,4-Dihydroxy-2-naphthoyl-CoA + H2O <=> 1,4-Dihydroxy-2-naphthoate + CoA (R07262, EC 3.1.2.28). Catalysed by 1,4-dihydroxy-2-naphthoyl-CoA hydrolase: 127256556, 127259659, 127263823.
Step 8: 1,4-Dihydroxy-2-naphthoate => 2-Carboxy-1,4-naphthoquinone. Reaction R12254. No gene is listed for this step.
Step 9: 2-Carboxy-1,4-naphthoquinone + Phytyl diphosphate => 2-Phytyl-1,4-naphthoquinone. Phytyl diphosphate + 2-Carboxy-1,4-naphthoquinone <=> 2-Phytyl-1,4-naphthoquinone + Diphosphate + CO2 (R12255, EC 2.5.1.130). Catalysed by 2-carboxy-1,4-naphthoquinone phytyltransferase: 127255310, 127262321.
Step 10: 2-Phytyl-1,4-naphthoquinone => Demethylphylloquinol. 2-Phytyl-1,4-naphthoquinone + NADPH + H+ <=> Demethylphylloquinol + NADP+ (R11061, EC 1.6.5.12). Catalysed by demethylphylloquinone reductase: 127257388.
Step 11: Demethylphylloquinol => Phylloquinol. Demethylphylloquinol + S-Adenosyl-L-methionine <=> Phylloquinol + S-Adenosyl-L-homocysteine (R04994, EC 2.1.1.329). Catalysed by demethylphylloquinol methyltransferase: 127260867, 127261743.

## Reaction sequence 3
Step 1: GTP => 2,5-Diamino-6-(5-phospho-D-ribosylamino)pyrimidin-4(3H)-one. GTP + 4 H2O <=> Formate + 2,5-Diamino-6-(5-phospho-D-ribosylamino)pyrimidin-4(3H)-one + 2 Orthophosphate (R00425, EC 3.5.4.25). Catalysed by 3,4-dihydroxy 2-butanone 4-phosphate synthase / GTP cyclohydrolase II: 127254738, 127260602, 127262503, 127266717.
Step 2: 2,5-Diamino-6-(5-phospho-D-ribosylamino)pyrimidin-4(3H)-one => 5-Amino-6-(5'-phosphoribosylamino)uracil. 2,5-Diamino-6-(5-phospho-D-ribosylamino)pyrimidin-4(3H)-one + H2O <=> 5-Amino-6-(5'-phosphoribosylamino)uracil + Ammonia (R03459, EC 3.5.4.26). Catalysed by diaminohydroxyphosphoribosylaminopyrimidine deaminase / 5-amino-6-(5-phosphoribosylamino)uracil reductase: 127243949, 127262591.
Step 3: 5-Amino-6-(5'-phosphoribosylamino)uracil => 5-Amino-6-(5'-phospho-D-ribitylamino)uracil. 5-Amino-6-(5'-phospho-D-ribitylamino)uracil + NADP+ <=> 5-Amino-6-(5'-phosphoribosylamino)uracil + NADPH + H+ (R03458, EC 1.1.1.193). Catalysed by diaminohydroxyphosphoribosylaminopyrimidine deaminase / 5-amino-6-(5-phosphoribosylamino)uracil reductase: 127243949, 127262591.
Step 4: 5-Amino-6-(5'-phospho-D-ribitylamino)uracil => 5-Amino-6-(1-D-ribitylamino)uracil. 5-Amino-6-(5'-phospho-D-ribitylamino)uracil + H2O <=> 5-Amino-6-(1-D-ribitylamino)uracil + Orthophosphate (R07280, EC 3.1.3.104). Catalysed by FMN hydrolase / 5-amino-6-(5-phospho-D-ribitylamino)uracil phosphatase: 127256445; 5-amino-6-(5-phospho-D-ribitylamino)uracil phosphatase: 127243532, 127265461.
Step 5: New starting compound: D-Ribulose 5-phosphate => L-3,4-Dihydroxybutan-2-one 4-phosphate. D-Ribulose 5-phosphate <=> L-3,4-Dihydroxybutan-2-one 4-phosphate + Formate (R07281, EC 4.1.99.12). Catalysed by 3,4-dihydroxy 2-butanone 4-phosphate synthase / GTP cyclohydrolase II: 127254738, 127260602, 127262503, 127266717.
Step 6: 5-Amino-6-(1-D-ribitylamino)uracil + L-3,4-Dihydroxybutan-2-one 4-phosphate => 6,7-Dimethyl-8-(D-ribityl)lumazine. 5-Amino-6-(1-D-ribitylamino)uracil + L-3,4-Dihydroxybutan-2-one 4-phosphate <=> 6,7-Dimethyl-8-(D-ribityl)lumazine + 2 H2O + Orthophosphate (R04457, EC 2.5.1.78). Catalysed by 6,7-dimethyl-8-ribityllumazine synthase: 127248194.
Step 7: 6,7-Dimethyl-8-(D-ribityl)lumazine => Riboflavin. 2 6,7-Dimethyl-8-(D-ribityl)lumazine <=> Riboflavin + 5-Amino-6-(1-D-ribitylamino)uracil (R00066, EC 2.5.1.9). Catalysed by riboflavin synthase: 127259715.
Step 8: Riboflavin => FMN. ATP + Riboflavin <=> ADP + FMN (R00549, EC 2.7.1.26). Catalysed by riboflavin kinase / FMN hydrolase: 127247172, 127256044, 127263840.
Step 9: FMN => FAD. ATP + FMN <=> Diphosphate + FAD (R00161, EC 2.7.7.2). Catalysed by FAD synthetase: 127241528.

## Reaction sequence 4
Step 1: D-Fructose 6-phosphate => D-Mannose 6-phosphate. D-Mannose 6-phosphate <=> D-Fructose 6-phosphate (R00772, EC 5.3.1.8). Catalysed by mannose-6-phosphate isomerase: 127242433, 127248637.
Step 2: D-Mannose 6-phosphate <=> D-Mannose 1-phosphate (R01818, EC 5.4.2.8). Catalysed by phosphomannomutase: 127260877.
Step 3: D-Mannose 1-phosphate => GDP-mannose. GTP + D-Mannose 1-phosphate <=> Diphosphate + GDP-mannose (R00885, EC 2.7.7.13). Catalysed by mannose-1-phosphate guanylyltransferase: 127241862, 127243854, 127245772, 127257836.
Step 4: GDP-mannose <=> GDP-L-galactose (R00889, EC 5.1.3.18). Catalysed by GDP-D-mannose 3', 5'-epimerase: 127250639, 127266620.
Step 5: GDP-L-galactose => beta-L-Galactose 1-phosphate. GDP-L-galactose + D-Mannose 1-phosphate <=> beta-L-Galactose 1-phosphate + GDP-mannose (R07678, EC 2.7.7.69). Catalysed by GDP-L-galactose phosphorylase: 127248011, 127254060, 127258266.
Step 6: beta-L-Galactose 1-phosphate => L-Galactose. beta-L-Galactose 1-phosphate + H2O <=> L-Galactose + Orthophosphate (R07674, EC 3.1.3.93). Catalysed by inositol-phosphate phosphatase / L-galactose 1-phosphate phosphatase: 127249765, 127253438, 127263911.
Step 7: L-Galactose => L-Galactono-1,4-lactone. L-Galactose + NAD+ <=> L-Galactono-1,4-lactone + NADH + H+ (R07675, EC 1.1.1.316). Catalysed by L-galactose dehydrogenase: 127262295.
Step 8: L-Galactono-1,4-lactone => Ascorbate. L-Galactono-1,4-lactone + 2 Ferricytochrome c <=> Ascorbate + 2 Ferrocytochrome c + 2 H+ (R00640, EC 1.3.2.3). Catalysed by L-galactono-1,4-lactone dehydrogenase: 127256660.

## Reaction sequence 5
Step 1: Phytyl diphosphate + Homogentisate => 2-Methyl-6-phytylquinol. Phytyl diphosphate + Homogentisate <=> 2-Methyl-6-phytylquinol + Diphosphate + CO2 (R07500, EC 2.5.1.115). Catalysed by homogentisate phytyltransferase / homogentisate geranylgeranyltransferase: 127256728, 127263803.
Step 2: 2-Methyl-6-phytylquinol => 2,3-Dimethyl-5-phytylquinol. 2-Methyl-6-phytylquinol + S-Adenosyl-L-methionine <=> 2,3-Dimethyl-5-phytylquinol + S-Adenosyl-L-homocysteine (R07501, EC 2.1.1.295). Catalysed by MPBQ/MSBQ methyltransferase: 127259157, 127266573.
Step 3: 2,3-Dimethyl-5-phytylquinol <=> gamma-Tocopherol (R07502, EC 5.5.1.24). Catalysed by tocopherol cyclase: 127265681.
Step 4: gamma-Tocopherol => alpha-Tocopherol. S-Adenosyl-L-methionine + gamma-Tocopherol <=> S-Adenosyl-L-homocysteine + alpha-Tocopherol (R07236, EC 2.1.1.95). Catalysed by tocopherol O-methyltransferase: 127250980.
Step 5: From the product of step 1: 2-Methyl-6-phytylquinol <=> delta-Tocopherol (R07503, EC 5.5.1.24). Catalysed by tocopherol cyclase: 127265681.
Step 6: delta-Tocopherol => beta-Tocopherol. delta-Tocopherol + S-Adenosyl-L-methionine <=> beta-Tocopherol + S-Adenosyl-L-homocysteine (R07504, EC 2.1.1.95). Catalysed by tocopherol O-methyltransferase: 127250980.
Step 7: From the substrate of step 1: Geranylgeranyl diphosphate + Homogentisate => 6-Geranylgeranyl-2-methylbenzene-1,4-diol. Geranylgeranyl diphosphate + Homogentisate <=> Diphosphate + 6-Geranylgeranyl-2-methylbenzene-1,4-diol + CO2 (R10708, EC 2.5.1.116). Catalysed by homogentisate phytyltransferase / homogentisate geranylgeranyltransferase: 127256728, 127263803.
Step 8: 6-Geranylgeranyl-2-methylbenzene-1,4-diol => 6-Geranylgeranyl-2,3-dimethylbenzene-1,4-diol. S-Adenosyl-L-methionine + 6-Geranylgeranyl-2-methylbenzene-1,4-diol <=> S-Adenosyl-L-homocysteine + 6-Geranylgeranyl-2,3-dimethylbenzene-1,4-diol (R10710, EC 2.1.1.295). Catalysed by MPBQ/MSBQ methyltransferase: 127259157, 127266573.
Step 9: 6-Geranylgeranyl-2,3-dimethylbenzene-1,4-diol => gamma-Tocotrienol. gamma-Tocotrienol <=> 6-Geranylgeranyl-2,3-dimethylbenzene-1,4-diol (R10624, EC 5.5.1.24). Catalysed by tocopherol cyclase: 127265681.
Step 10: gamma-Tocotrienol => alpha-Tocotrienol. S-Adenosyl-L-methionine + gamma-Tocotrienol <=> S-Adenosyl-L-homocysteine + alpha-Tocotrienol (R10491, EC 2.1.1.95). Catalysed by tocopherol O-methyltransferase: 127250980.
Step 11: From the product of step 7: 6-Geranylgeranyl-2-methylbenzene-1,4-diol => delta-Tocotrienol. delta-Tocotrienol <=> 6-Geranylgeranyl-2-methylbenzene-1,4-diol (R10623, EC 5.5.1.24). Catalysed by tocopherol cyclase: 127265681.
Step 12: delta-Tocotrienol => beta-Tocotrienol. S-Adenosyl-L-methionine + delta-Tocotrienol <=> S-Adenosyl-L-homocysteine + beta-Tocotrienol (R10492, EC 2.1.1.95). Catalysed by tocopherol O-methyltransferase: 127250980.

## Reaction sequence 6 (genes listed for only part of it)
Step 1: Glycine + NAD+ => ADP-5-ethyl-4-methylthiazole-2-carboxylate. NAD+ + Glycine + [Protein]-L-cysteine <=> ADP-5-ethyl-4-methylthiazole-2-carboxylate + Nicotinamide + [Protein]-dehydroalanine + 3 H2O (R10685, EC 2.4.2.60). Catalysed by cysteine-dependent adenosine diphosphate thiazole synthase: 127247867, 127249630.
Step 2: ADP-5-ethyl-4-methylthiazole-2-carboxylate => 2-(2-Carboxy-4-methylthiazol-5-yl)ethyl phosphate. Reaction R10711. No gene is listed for this step.
Step 3: New starting compound: Aminoimidazole ribotide => 4-Amino-2-methyl-5-(phosphooxymethyl)pyrimidine. Aminoimidazole ribotide + S-Adenosyl-L-methionine <=> 4-Amino-2-methyl-5-(phosphooxymethyl)pyrimidine + 5'-Deoxyadenosine + L-Methionine + Formate + CO (R03472, EC 4.1.99.17). Catalysed by phosphomethylpyrimidine synthase: 127266612.
Step 4: 4-Amino-2-methyl-5-(phosphooxymethyl)pyrimidine => 4-Amino-5-hydroxymethyl-2-methylpyrimidine diphosphate. ATP + 4-Amino-2-methyl-5-(phosphooxymethyl)pyrimidine <=> ADP + 4-Amino-5-hydroxymethyl-2-methylpyrimidine diphosphate (R04509, EC 2.7.4.7). Catalysed by hydroxymethylpyrimidine kinase / phosphomethylpyrimidine kinase / thiamine-phosphate diphosphorylase: 127253217.
Step 5: 4-Amino-5-hydroxymethyl-2-methylpyrimidine diphosphate + 2-(2-Carboxy-4-methylthiazol-5-yl)ethyl phosphate => Thiamin monophosphate. 4-Amino-5-hydroxymethyl-2-methylpyrimidine diphosphate + 2-(2-Carboxy-4-methylthiazol-5-yl)ethyl phosphate <=> Thiamin monophosphate + Diphosphate + CO2 (R10712, EC 2.5.1.3). Catalysed by hydroxymethylpyrimidine kinase / phosphomethylpyrimidine kinase / thiamine-phosphate diphosphorylase: 127253217.
Step 6: Thiamin monophosphate => Thiamine. Thiamin monophosphate + H2O <=> Thiamine + Orthophosphate (R02135, EC 3.1.3.100). Catalysed by thiamine phosphate phosphatase / amino-HMP aminohydrolase: 127245119, 127259970.
Step 7: Thiamine => Thiamin diphosphate. ATP + Thiamine <=> AMP + Thiamin diphosphate (R00619, EC 2.7.6.2). Catalysed by thiamine pyrophosphokinase: 127258686.

## Reaction sequence 7
Step 1: UMP <=> UDP. ATP + UMP <=> ADP + UDP (R00158, EC 2.7.4.14, 2.7.4.22). Catalysed by uridylate kinase: 127258520; UMP-CMP kinase: 127256043, 127264995.
Step 2: UDP <=> UTP. ATP + UDP <=> ADP + UTP (R00156, EC 2.7.4.6). Catalysed by nucleoside-diphosphate kinase: 127245656, 127252432, 127263212.
Step 3: UTP => CTP. ATP + UTP + Ammonia <=> ADP + Orthophosphate + CTP (R00571, EC 6.3.4.2). Catalysed by CTP synthase: 127247684, 127249664, 127258883. Alternatively: ATP + UTP + L-Glutamine + H2O <=> ADP + Orthophosphate + CTP + L-Glutamate (R00573, EC 6.3.4.2). Catalysed by CTP synthase: 127247684, 127249664, 127258883.
Step 4: CTP <=> CDP. ATP + CDP <=> ADP + CTP (R00570, EC 2.7.4.6). Catalysed by nucleoside-diphosphate kinase: 127245656, 127252432, 127263212.

## Reaction sequence 8
Step 1: L-Aspartate => Iminoaspartate. L-Aspartate + Oxygen <=> Iminoaspartate + Hydrogen peroxide (R00481, EC 1.4.3.16). Catalysed by L-aspartate oxidase: 127241998.
Step 2: Iminoaspartate => Quinolinate. Quinolinate + 2 H2O + Orthophosphate <=> Iminoaspartate + Glycerone phosphate (R04292, EC 2.5.1.72). Catalysed by quinolinate synthase: 127246092.
Step 3: Quinolinate => Nicotinate D-ribonucleotide. Nicotinate D-ribonucleotide + Diphosphate + CO2 <=> Quinolinate + 5-Phospho-alpha-D-ribose 1-diphosphate (R03348, EC 2.4.2.19). Catalysed by nicotinate-nucleotide pyrophosphorylase (carboxylating): 127261813.
Step 4: Nicotinate D-ribonucleotide => Deamino-NAD+. ATP + Nicotinate D-ribonucleotide <=> Diphosphate + Deamino-NAD+ (R03005, EC 2.7.7.1, 2.7.7.18). Catalysed by nicotinamide mononucleotide adenylyltransferase: 127263494.
Step 5: Deamino-NAD+ => NAD+. ATP + Deamino-NAD+ + L-Glutamine + H2O <=> AMP + Diphosphate + NAD+ + L-Glutamate (R00257, EC 6.3.5.1). Catalysed by NAD+ synthase (glutamine-hydrolysing): 127243179, 127260519.

## Reaction sequence 9
Step 1: Pantothenate => D-4'-Phosphopantothenate. ATP + Pantothenate <=> ADP + D-4'-Phosphopantothenate (R03018, EC 2.7.1.33). Catalysed by type II pantothenate kinase: 127264107.
Step 2: D-4'-Phosphopantothenate => (R)-4'-Phosphopantothenoyl-L-cysteine. ATP + D-4'-Phosphopantothenate + L-Cysteine <=> AMP + Diphosphate + (R)-4'-Phosphopantothenoyl-L-cysteine (R04230, EC 6.3.2.51). Catalysed by phosphopantothenate---cysteine ligase (ATP): 127257412.
Step 3: (R)-4'-Phosphopantothenoyl-L-cysteine => Pantetheine 4'-phosphate. (R)-4'-Phosphopantothenoyl-L-cysteine <=> Pantetheine 4'-phosphate + CO2 (R03269, EC 4.1.1.36). Catalysed by phosphopantothenoylcysteine decarboxylase: 127256989, 127257443.
Step 4: Pantetheine 4'-phosphate => Dephospho-CoA. ATP + Pantetheine 4'-phosphate <=> Diphosphate + Dephospho-CoA (R03035, EC 2.7.7.3). Catalysed by pantetheine-phosphate adenylyltransferase: 127248485.
Step 5: Dephospho-CoA => CoA. ATP + Dephospho-CoA <=> ADP + CoA (R00130, EC 2.7.1.24). Catalysed by dephospho-CoA kinase: 127243039.

## Reaction sequence 10
Step 1: Pimeloyl-[acyl-carrier protein] => 8-Amino-7-oxononanoate. Pimeloyl-[acyl-carrier protein] + L-Alanine <=> 8-Amino-7-oxononanoate + Acyl-carrier protein + CO2 (R10124, EC 2.3.1.47). Catalysed by 8-amino-7-oxononanoate synthase: 127259260.
Step 2: New starting compound: Pimeloyl-CoA => 8-Amino-7-oxononanoate. Pimeloyl-CoA + L-Alanine <=> 8-Amino-7-oxononanoate + CoA + CO2 (R03210, EC 2.3.1.47). Catalysed by 8-amino-7-oxononanoate synthase: 127259260.
Step 3: 8-Amino-7-oxononanoate => 7,8-Diaminononanoate. S-Adenosyl-L-methionine + 8-Amino-7-oxononanoate <=> S-Adenosyl-4-methylthio-2-oxobutanoate + 7,8-Diaminononanoate (R03231, EC 2.6.1.62). Catalysed by bifunctional dethiobiotin synthetase / spermidine---8-amino-7-oxononanoate transaminase: 127244246.
Step 4: 7,8-Diaminononanoate => Dethiobiotin. ATP + 7,8-Diaminononanoate + CO2 <=> ADP + Orthophosphate + Dethiobiotin (R03182, EC 6.3.3.3). Catalysed by bifunctional dethiobiotin synthetase / spermidine---8-amino-7-oxononanoate transaminase: 127244246.
Step 5: Dethiobiotin => Biotin. Dethiobiotin + Sulfur donor + 2 S-Adenosyl-L-methionine + 2 e- + 2 H+ <=> Biotin + 2 L-Methionine + 2 5'-Deoxyadenosine (R01078, EC 2.8.1.6). Catalysed by biotin synthase: 127248352.

## Reaction sequence 11
Step 1: GTP => (8S)-3',8-Cyclo-7,8-dihydroguanosine 5'-triphosphate. GTP + S-Adenosyl-L-methionine + Reduced acceptor <=> (8S)-3',8-Cyclo-7,8-dihydroguanosine 5'-triphosphate + 5'-Deoxyadenosine + L-Methionine + Acceptor (R09394, EC 4.1.99.22). Catalysed by GTP 3',8-cyclase: 127258121, 127260652.
Step 2: (8S)-3',8-Cyclo-7,8-dihydroguanosine 5'-triphosphate => Precursor Z. (8S)-3',8-Cyclo-7,8-dihydroguanosine 5'-triphosphate + H2O <=> Precursor Z + Diphosphate (R11372, EC 4.6.1.17). Catalysed by cyclic pyranopterin monophosphate synthase: 127262065.
Step 3: Precursor Z => Molybdopterin. Precursor Z + 2 Thiocarboxy-[sulfur-carrier protein] <=> Molybdopterin + 2 Sulfur-carrier protein (R09395, EC 2.8.1.12). Catalysed by molybdopterin synthase catalytic subunit: 127259415, 127260138.
Step 4: Molybdopterin => Adenylated molybdopterin. ATP + Molybdopterin <=> Diphosphate + Adenylated molybdopterin (R09726, EC 2.7.7.75). Catalysed by gephyrin: 127259256.
Step 5: Adenylated molybdopterin => Molybdoenzyme molybdenum cofactor. Adenylated molybdopterin + Molybdate <=> Molybdoenzyme molybdenum cofactor + AMP + H2O (R09735, EC 2.10.1.1). Catalysed by gephyrin: 127259256.

## Reaction sequence 12
Step 1: IMP => N6-(1,2-Dicarboxyethyl)-AMP. GTP + IMP + L-Aspartate <=> GDP + Orthophosphate + N6-(1,2-Dicarboxyethyl)-AMP (R01135, EC 6.3.4.4). Catalysed by adenylosuccinate synthase: 127258579, 127266241.
Step 2: N6-(1,2-Dicarboxyethyl)-AMP => AMP. N6-(1,2-Dicarboxyethyl)-AMP <=> Fumarate + AMP (R01083, EC 4.3.2.2). Catalysed by adenylosuccinate lyase: 127243151.
Step 3: AMP => ADP. ATP + AMP <=> 2 ADP (R00127, EC 2.7.4.3). Catalysed by adenylate kinase: 127239664, 127241116, 127243930, 127244527, 127246474, 127258071, 127263397; adenylate kinase: 127253639.
Step 4: ADP => ATP. ATP + NDP <=> ADP + Nucleoside triphosphate (R00331, EC 2.7.4.6). Catalysed by nucleoside-diphosphate kinase: 127245656, 127252432, 127263212.

## Reaction sequence 13
Step 1: Tetrahydrofolate => 5,10-Methylenetetrahydrofolate. 5,10-Methylenetetrahydrofolate + Glycine + H2O <=> Tetrahydrofolate + L-Serine (R00945, EC 2.1.2.1). Catalysed by glycine hydroxymethyltransferase: 127243527, 127248353, 127249197, 127260930, 127261064, 127262296.
Step 2: 5,10-Methylenetetrahydrofolate <=> 5,10-Methenyltetrahydrofolate. 5,10-Methylenetetrahydrofolate + NADP+ <=> 5,10-Methenyltetrahydrofolate + NADPH (R01220, EC 1.5.1.5). Catalysed by methylenetetrahydrofolate dehydrogenase (NADP+) / methenyltetrahydrofolate cyclohydrolase: 127251024, 127251724, 127262701.
Step 3: 5,10-Methenyltetrahydrofolate <=> 10-Formyltetrahydrofolate. 5,10-Methenyltetrahydrofolate + H2O <=> 10-Formyltetrahydrofolate + H+ (R01655, EC 3.5.4.9). Catalysed by methylenetetrahydrofolate dehydrogenase (NADP+) / methenyltetrahydrofolate cyclohydrolase: 127251024, 127251724, 127262701.
Step 4: 10-Formyltetrahydrofolate => Tetrahydrofolate. Tetrahydrofolate + Formate + ATP <=> ADP + Orthophosphate + 10-Formyltetrahydrofolate (R00943, EC 6.3.4.3). Catalysed by formate--tetrahydrofolate ligase: 127258868.

## Reaction sequence 14
Step 1: Octanoyl-[acp] => [Lipoyl-carrier protein E2]-N6-octanoyl-L-lysine. Octanoyl-[acp] + Lipoyl-carrier protein E2 <=> [Lipoyl-carrier protein E2]-N6-octanoyl-L-lysine + Acyl-carrier protein (R12427, EC 2.3.1.181). Catalysed by lipoyl(octanoyl) transferase: 127250607.
Step 2: [Lipoyl-carrier protein E2]-N6-octanoyl-L-lysine => Enzyme N6-(dihydrolipoyl)lysine. [Lipoyl-carrier protein E2]-N6-octanoyl-L-lysine + [Fe-S] cluster scaffold protein carrying a [4Fe-4S]2+ cluster + 2 S-Adenosyl-L-methionine + 2 Reduced [2Fe-2S] ferredoxin + 8 H+ <=> Enzyme N6-(dihydrolipoyl)lysine + [Fe-S] cluster scaffold protein + 2 Hydrogen sulfide + 4 Fe2+ + 2 L-Methionine + 2 5'-Deoxyadenosine + 2 Oxidized [2Fe-2S] ferredoxin (R12423, EC 2.8.1.8). Catalysed by lipoyl synthase: 127254270, 127260045, 127261253.
Step 3: From the substrate of step 1: Octanoyl-[acp] => [Glycine cleavage system H]-N6-octanoyl-L-lysine. Octanoyl-[acp] + Glycine cleavage system H <=> [Glycine cleavage system H]-N6-octanoyl-L-lysine + Acyl-carrier protein (R12428, EC 2.3.1.181). Catalysed by lipoyl(octanoyl) transferase: 127250607; lipoyl(octanoyl) transferase 2: 127261304.
Step 4: [Glycine cleavage system H]-N6-octanoyl-L-lysine => Dihydrolipoylprotein. [Glycine cleavage system H]-N6-octanoyl-L-lysine + [Fe-S] cluster scaffold protein carrying a [4Fe-4S]2+ cluster + 2 S-Adenosyl-L-methionine + 2 Reduced [2Fe-2S] ferredoxin + 8 H+ <=> Dihydrolipoylprotein + [Fe-S] cluster scaffold protein + 2 Hydrogen sulfide + 4 Fe2+ + 2 L-Methionine + 2 5'-Deoxyadenosine + 2 Oxidized [2Fe-2S] ferredoxin (R12424, EC 2.8.1.8). Catalysed by lipoyl synthase: 127254270, 127260045, 127261253.

This pathway is Biosynthesis of cofactors - Andrographis paniculata.
KEGG pathway apan01240
Class: Pathway map
